One subsystem of Path2Models BMID000000142503, a genome-scale metabolic model of Cronobacter sakazakii ES15: 23 reactions and 26 genes.
The model assigns no subsystems; reactions are grouped by the KEGG pathway of their KEGG reaction, so a group may be only a fragment of its pathway. Arrows are two-way because the pipeline did not curate directions.

- H(+) + phosphate + L-selenocysteinyl-tRNA(Sec) ⇌ selenophosphate + L-seryl-tRNA(Sec) in the intracellular. selenophosphate:L-seryl-tRNASec selenium transferase (EC 2.9.1.1), encoded by ES15_0549 or ES15_3788.
- H(+) + ATP + L-serine + tRNA(Sec) ⇌ diphosphate(3-) + AMP + L-seryl-tRNA(Sec) in the intracellular. L-serine:tRNASec ligase (AMP-forming) (EC 6.1.1.11), encoded by ES15_2541.
- ATP + L-glutamate + tRNA(Glu) ⇌ diphosphate(3-) + AMP + L-glutamyl-tRNA(Glu) in the intracellular. L-glutamate:tRNA(Glu) ligase (AMP-forming) (EC 6.1.1.17, 6.1.1.24), encoded by ES15_1104.
- H(+) + diphosphate(3-) + AMP + L-isoleucyl-tRNA(Ile) ⇌ L-isoleucine zwitterion + ATP + tRNA(Ile) in the intracellular. L-Isoleucine:tRNA(Ile) ligase (AMP-forming) (EC 6.1.1.5), encoded by ES15_3292.
- H(+) + diphosphate(3-) + AMP + Asn-tRNA(Asn) ⇌ L-asparagine zwitterion + ATP + tRNA(Asn) in the intracellular. L-Asparagine:tRNA(Asn) ligase (AMP-forming) (EC 6.1.1.22), encoded by ES15_2509.
- H(+) + diphosphate(3-) + AMP + L-histidyl-tRNA(His) ⇌ L-histidine zwitterion + ATP + tRNA(His) in the intracellular. L-Histidine:tRNA(His) ligase (AMP-forming) (EC 6.1.1.21), encoded by ES15_1014.
- H(+) + diphosphate(3-) + AMP + L-phenylalanyl-tRNA(Phe) ⇌ ATP + tRNA(Phe) + L-phenylalanine in the intracellular. L-Phenylalanine:tRNA(Ala) ligase (AMP-forming) (EC 6.1.1.20), encoded by ES15_2270 or ES15_2271.
- 2 H(+) + diphosphate(3-) + AMP + Arg-tRNA(Arg) ⇌ ATP + L-argininium(1+) + tRNA(Arg) in the intracellular. L-Arginine:tRNA(Arg) ligase (AMP-forming) (EC 6.1.1.19), encoded by ES15_1575.
- H(+) + diphosphate(3-) + AMP + Gln-tRNA(Gln) ⇌ ATP + L-glutamine zwitterion + tRNA(Gln) in the intracellular. L-Glutamine:tRNA(Gln) ligase (AMP-forming) (EC 6.1.1.18), encoded by ES15_2739.
- H(+) + ATP + L-cysteine zwitterion + tRNA(Cys) ⇌ diphosphate(3-) + AMP + L-cysteinyl-tRNA(Cys) in the intracellular. L-Cysteine:tRNA(Cys) ligase (AMP-forming) (EC 6.1.1.16), encoded by ES15_2851.
- H(+) + diphosphate(3-) + AMP + glycyl-tRNA(Gly) ⇌ glycine + ATP + tRNA(Gly) in the intracellular. glycine:tRNA(Gly) ligase (AMP-forming) (EC 6.1.1.14), encoded by ES15_0139 or ES15_0140.
- ATP + L-aspartate(1-) + tRNA(Asp) ⇌ diphosphate(3-) + AMP + L-aspartyl-tRNA(Asn) in the intracellular. L-Aspartate:tRNA(Asp) ligase (AMP-forming) (EC 6.1.1.12, 6.1.1.23), encoded by ES15_1589.
- H(+) + diphosphate(3-) + AMP + L-seryl-tRNA(Ser) ⇌ ATP + L-serine + tRNA(Ser) in the intracellular. L-Serine:tRNA(Ser) ligase (AMP-forming) (EC 6.1.1.11), encoded by ES15_2541.
- H(+) + diphosphate(3-) + AMP + Met-tRNA(Met) ⇌ ATP + L-methionine zwitterion + tRNA(Met) in the intracellular. L-Methionine:tRNAMet ligase (AMP-forming) (EC 6.1.1.10), encoded by ES15_1356.
- H(+) + diphosphate(3-) + AMP + L-valyl-tRNA(Val) ⇌ L-valine zwitterion + ATP + tRNA(Val) in the intracellular. L-Valine:tRNAVal ligase (AMP-forming) (EC 6.1.1.9), encoded by ES15_3426.
- H(+) + diphosphate(3-) + AMP + Ala-tRNA(Ala) ⇌ ATP + L-alanine zwitterion + tRNA(Ala) in the intracellular. L-Alanine:tRNA(Ala) ligase (AMP-forming) (EC 6.1.1.7), encoded by ES15_0827.
- H(+) + ATP + L-lysinium(1+) + MNXM95609 ⇌ diphosphate(3-) + AMP + L-lysyl-tRNA(Lys) in the intracellular. L-Lysine:tRNALys ligase (AMP-forming) (EC 6.1.1.6), encoded by ES15_0472 or ES15_0714.
- H(+) + diphosphate(3-) + AMP + Leu-tRNA(Leu) ⇌ L-leucine zwitterion + ATP + tRNA(Leu) in the intracellular. L-Leucine:tRNA(Leu) ligase (AMP-forming) (EC 6.1.1.4), encoded by ES15_2758.
- H(+) + diphosphate(3-) + AMP + L-threonyl-tRNA(Thr) ⇌ L-threonine zwitterion + ATP + tRNA(Thr) in the intracellular. L-Threonine:tRNA(Thr) ligase (AMP-forming) (EC 6.1.1.3), encoded by ES15_2275.
- H(+) + diphosphate(3-) + AMP + L-tryptophyl-tRNA(Trp) ⇌ ATP + tRNA(Trp) + L-tryptophan zwitterion in the intracellular. L-Tryptophan -tRNA(Trp) ligase (AMP-forming) (EC 6.1.1.2), encoded by ES15_0286.
- H(+) + diphosphate(3-) + AMP + L-tyrosyl-tRNA(Tyr) ⇌ ATP + L-tyrosine zwitterion + tRNA(Tyr) in the intracellular. L-Tyrosine:tRNA(Tyr) ligase (AMP-forming) (EC 6.1.1.1), encoded by ES15_2148.
- H(+) + diphosphate(3-) + AMP + L-prolyl-tRNA(Pro) ⇌ L-proline + ATP + tRNA(Pro) in the intracellular. L-proline:tRNA(Pro) ligase (AMP-forming) (EC 6.1.1.15), encoded by ES15_3135.
- (6S)-5,6,7,8-tetrahydrofolate + N-formylmethionyl-tRNA(fMet) ⇌ 10-formyltetrahydrofolate(2-) + Met-tRNA(Met) in the intracellular. 10-Formyltetrahydrofolate:L-methionyl-tRNA N-formyltransferase (EC 2.1.2.9), encoded by ES15_0362.

Genes: ES15_0549, ES15_3788, ES15_0362, ES15_1104, ES15_3292, ES15_2509, ES15_1014, ES15_2270, ES15_2271, ES15_1575, ES15_2739, ES15_2851, ES15_0139, ES15_0140, ES15_1589, ES15_2541, ES15_1356, ES15_3426, ES15_0827, ES15_0472, ES15_0714, ES15_2758, ES15_2275, ES15_0286, ES15_2148, ES15_3135

Subsystem: Aminoacyl-tRNA biosynthesis